modelSCE_PH20 (edkerk/pcSecYeastSpecies): Reactions with no subsystem (part 130 of 132)
Organism: Saccharomyces cerevisiae S288C
21264 reactions and 874 genes.

reaction | equation | compartment | EC | gene rule | PMID
r_YLR344W_peptide_translation | 514 H2O + 257 ATP + 257 GTP + 10 Ala-tRNA(Ala) + 12 Arg-tRNA(Arg) + 2 Asn-tRNA(Asn) + 7 Asp-tRNA(Asp) + 6 Gln-tRNA(Gln) + 5 Glu-tRNA(Glu) + 7 Gly-tRNA(Gly) + 2 His-tRNA(His) + 6 Ile-tRNA(Ile) + 14 Leu-tRNA(Leu) + 18 Lys-tRNA(Lys) + 2 Met-tRNA(Met) + 2 Phe-tRNA(Phe) + 5 Pro-tRNA(Pro) + 12 Ser-tRNA(Ser) + 3 Thr-tRNA(Thr) + 3 Tyr-tRNA(Tyr) + 12 Val-tRNA(Val) -> 514 H+ + 514 phosphate + 257 ADP + 257 GDP + 10 tRNA(Ala) + 12 tRNA(Arg) + 2 tRNA(Asn) + 7 tRNA(Asp) + 6 tRNA(Gln) + 5 tRNA(Glu) + 7 tRNA(Gly) + 2 tRNA(His) + 6 tRNA(Ile) + 14 tRNA(Leu) + 18 tRNA(Lys) + 2 tRNA(Met) + 2 tRNA(Phe) + 5 tRNA(Pro) + 12 tRNA(Ser) + 3 tRNA(Thr) + 3 tRNA(Tyr) + 12 tRNA(Val) + YLR344W_peptide | cytoplasm | - | - | -
r_YLR367W_peptide_translation | 526 H2O + 263 ATP + 263 GTP + 8 Ala-tRNA(Ala) + 9 Arg-tRNA(Arg) + 7 Asn-tRNA(Asn) + 5 Asp-tRNA(Asp) + Cys-tRNA(Cys) + 5 Gln-tRNA(Gln) + 6 Glu-tRNA(Glu) + 11 Gly-tRNA(Gly) + 4 His-tRNA(His) + 12 Ile-tRNA(Ile) + 11 Leu-tRNA(Leu) + 11 Lys-tRNA(Lys) + 4 Met-tRNA(Met) + 5 Phe-tRNA(Phe) + 3 Pro-tRNA(Pro) + 8 Ser-tRNA(Ser) + 5 Thr-tRNA(Thr) + Trp-tRNA(Trp) + 4 Tyr-tRNA(Tyr) + 11 Val-tRNA(Val) -> 526 H+ + 526 phosphate + 263 ADP + 263 GDP + 8 tRNA(Ala) + 9 tRNA(Arg) + 7 tRNA(Asn) + 5 tRNA(Asp) + tRNA(Cys) + 5 tRNA(Gln) + 6 tRNA(Glu) + 11 tRNA(Gly) + 4 tRNA(His) + 12 tRNA(Ile) + 11 tRNA(Leu) + 11 tRNA(Lys) + 4 tRNA(Met) + 5 tRNA(Phe) + 3 tRNA(Pro) + 8 tRNA(Ser) + 5 tRNA(Thr) + tRNA(Trp) + 4 tRNA(Tyr) + 11 tRNA(Val) + YLR367W_peptide | cytoplasm | - | - | -
r_YLR387C_peptide_translation | 1734 H2O + 867 ATP + 867 GTP + 19 Ala-tRNA(Ala) + 28 Arg-tRNA(Arg) + 30 Asn-tRNA(Asn) + 25 Asp-tRNA(Asp) + 9 Cys-tRNA(Cys) + 22 Gln-tRNA(Gln) + 37 Glu-tRNA(Glu) + 21 Gly-tRNA(Gly) + 11 His-tRNA(His) + 26 Ile-tRNA(Ile) + 32 Leu-tRNA(Leu) + 35 Lys-tRNA(Lys) + 10 Met-tRNA(Met) + 15 Phe-tRNA(Phe) + 15 Pro-tRNA(Pro) + 35 Ser-tRNA(Ser) + 27 Thr-tRNA(Thr) + Trp-tRNA(Trp) + 17 Tyr-tRNA(Tyr) + 18 Val-tRNA(Val) -> 1734 H+ + 1734 phosphate + 867 ADP + 867 GDP + 19 tRNA(Ala) + 28 tRNA(Arg) + 30 tRNA(Asn) + 25 tRNA(Asp) + 9 tRNA(Cys) + 22 tRNA(Gln) + 37 tRNA(Glu) + 21 tRNA(Gly) + 11 tRNA(His) + 26 tRNA(Ile) + 32 tRNA(Leu) + 35 tRNA(Lys) + 10 tRNA(Met) + 15 tRNA(Phe) + 15 tRNA(Pro) + 35 tRNA(Ser) + 27 tRNA(Thr) + tRNA(Trp) + 17 tRNA(Tyr) + 18 tRNA(Val) + YLR387C_peptide | cytoplasm | - | - | -
r_YLR388W_peptide_translation | 230 H2O + 115 ATP + 115 GTP + 2 Ala-tRNA(Ala) + 8 Arg-tRNA(Arg) + 4 Asn-tRNA(Asn) + Asp-tRNA(Asp) + 4 Cys-tRNA(Cys) + 2 Gln-tRNA(Gln) + 2 Glu-tRNA(Glu) + 5 Gly-tRNA(Gly) + 3 His-tRNA(His) + 3 Ile-tRNA(Ile) + 2 Leu-tRNA(Leu) + 4 Lys-tRNA(Lys) + 2 Met-tRNA(Met) + 4 Phe-tRNA(Phe) + Pro-tRNA(Pro) + 4 Ser-tRNA(Ser) + Thr-tRNA(Thr) + Trp-tRNA(Trp) + 2 Tyr-tRNA(Tyr) + 2 Val-tRNA(Val) -> 230 H+ + 230 phosphate + 115 ADP + 115 GDP + 2 tRNA(Ala) + 8 tRNA(Arg) + 4 tRNA(Asn) + tRNA(Asp) + 4 tRNA(Cys) + 2 tRNA(Gln) + 2 tRNA(Glu) + 5 tRNA(Gly) + 3 tRNA(His) + 3 tRNA(Ile) + 2 tRNA(Leu) + 4 tRNA(Lys) + 2 tRNA(Met) + 4 tRNA(Phe) + tRNA(Pro) + 4 tRNA(Ser) + tRNA(Thr) + tRNA(Trp) + 2 tRNA(Tyr) + 2 tRNA(Val) + YLR388W_peptide | cytoplasm | - | - | -
r_YLR397C_peptide_translation | 3126 H2O + 1563 ATP + 1563 GTP + 66 Ala-tRNA(Ala) + 38 Arg-tRNA(Arg) + 28 Asn-tRNA(Asn) + 49 Asp-tRNA(Asp) + 7 Cys-tRNA(Cys) + 15 Gln-tRNA(Gln) + 57 Glu-tRNA(Glu) + 57 Gly-tRNA(Gly) + 14 His-tRNA(His) + 57 Ile-tRNA(Ile) + 73 Leu-tRNA(Leu) + 51 Lys-tRNA(Lys) + 19 Met-tRNA(Met) + 27 Phe-tRNA(Phe) + 42 Pro-tRNA(Pro) + 69 Ser-tRNA(Ser) + 41 Thr-tRNA(Thr) + Trp-tRNA(Trp) + 18 Tyr-tRNA(Tyr) + 52 Val-tRNA(Val) -> 3126 H+ + 3126 phosphate + 1563 ADP + 1563 GDP + 66 tRNA(Ala) + 38 tRNA(Arg) + 28 tRNA(Asn) + 49 tRNA(Asp) + 7 tRNA(Cys) + 15 tRNA(Gln) + 57 tRNA(Glu) + 57 tRNA(Gly) + 14 tRNA(His) + 57 tRNA(Ile) + 73 tRNA(Leu) + 51 tRNA(Lys) + 19 tRNA(Met) + 27 tRNA(Phe) + 42 tRNA(Pro) + 69 tRNA(Ser) + 41 tRNA(Thr) + tRNA(Trp) + 18 tRNA(Tyr) + 52 tRNA(Val) + YLR397C_peptide | cytoplasm | - | - | -
r_YLR406C_peptide_translation | 458 H2O + 229 ATP + 229 GTP + 10 Ala-tRNA(Ala) + 11 Arg-tRNA(Arg) + 4 Asn-tRNA(Asn) + 4 Asp-tRNA(Asp) + 2 Gln-tRNA(Gln) + 11 Glu-tRNA(Glu) + 6 Gly-tRNA(Gly) + 3 His-tRNA(His) + 4 Ile-tRNA(Ile) + 11 Leu-tRNA(Leu) + 13 Lys-tRNA(Lys) + 3 Met-tRNA(Met) + 3 Phe-tRNA(Phe) + 4 Pro-tRNA(Pro) + 4 Ser-tRNA(Ser) + 4 Thr-tRNA(Thr) + Trp-tRNA(Trp) + 3 Tyr-tRNA(Tyr) + 13 Val-tRNA(Val) -> 458 H+ + 458 phosphate + 229 ADP + 229 GDP + 10 tRNA(Ala) + 11 tRNA(Arg) + 4 tRNA(Asn) + 4 tRNA(Asp) + 2 tRNA(Gln) + 11 tRNA(Glu) + 6 tRNA(Gly) + 3 tRNA(His) + 4 tRNA(Ile) + 11 tRNA(Leu) + 13 tRNA(Lys) + 3 tRNA(Met) + 3 tRNA(Phe) + 4 tRNA(Pro) + 4 tRNA(Ser) + 4 tRNA(Thr) + tRNA(Trp) + 3 tRNA(Tyr) + 13 tRNA(Val) + YLR406C_peptide | cytoplasm | - | - | -
r_YLR409C_peptide_translation | 3762 H2O + 1881 ATP + 1881 GTP + 53 Ala-tRNA(Ala) + 50 Arg-tRNA(Arg) + 43 Asn-tRNA(Asn) + 61 Asp-tRNA(Asp) + 8 Cys-tRNA(Cys) + 31 Gln-tRNA(Gln) + 51 Glu-tRNA(Glu) + 67 Gly-tRNA(Gly) + 24 His-tRNA(His) + 64 Ile-tRNA(Ile) + 82 Leu-tRNA(Leu) + 63 Lys-tRNA(Lys) + 18 Met-tRNA(Met) + 50 Phe-tRNA(Phe) + 28 Pro-tRNA(Pro) + 90 Ser-tRNA(Ser) + 63 Thr-tRNA(Thr) + 10 Trp-tRNA(Trp) + 23 Tyr-tRNA(Tyr) + 61 Val-tRNA(Val) -> 3762 H+ + 3762 phosphate + 1881 ADP + 1881 GDP + 53 tRNA(Ala) + 50 tRNA(Arg) + 43 tRNA(Asn) + 61 tRNA(Asp) + 8 tRNA(Cys) + 31 tRNA(Gln) + 51 tRNA(Glu) + 67 tRNA(Gly) + 24 tRNA(His) + 64 tRNA(Ile) + 82 tRNA(Leu) + 63 tRNA(Lys) + 18 tRNA(Met) + 50 tRNA(Phe) + 28 tRNA(Pro) + 90 tRNA(Ser) + 63 tRNA(Thr) + 10 tRNA(Trp) + 23 tRNA(Tyr) + 61 tRNA(Val) + YLR409C_peptide | cytoplasm | - | - | -
r_YLR421C_peptide_translation | 630 H2O + 315 ATP + 315 GTP + 4 Ala-tRNA(Ala) + 6 Arg-tRNA(Arg) + 10 Asn-tRNA(Asn) + 9 Asp-tRNA(Asp) + 2 Cys-tRNA(Cys) + 5 Gln-tRNA(Gln) + 21 Glu-tRNA(Glu) + 8 Gly-tRNA(Gly) + 11 Ile-tRNA(Ile) + 11 Leu-tRNA(Leu) + 11 Lys-tRNA(Lys) + 6 Met-tRNA(Met) + 7 Phe-tRNA(Phe) + 9 Pro-tRNA(Pro) + 17 Ser-tRNA(Ser) + 4 Thr-tRNA(Thr) + 4 Trp-tRNA(Trp) + 3 Tyr-tRNA(Tyr) + 9 Val-tRNA(Val) -> 630 H+ + 630 phosphate + 315 ADP + 315 GDP + 4 tRNA(Ala) + 6 tRNA(Arg) + 10 tRNA(Asn) + 9 tRNA(Asp) + 2 tRNA(Cys) + 5 tRNA(Gln) + 21 tRNA(Glu) + 8 tRNA(Gly) + 11 tRNA(Ile) + 11 tRNA(Leu) + 11 tRNA(Lys) + 6 tRNA(Met) + 7 tRNA(Phe) + 9 tRNA(Pro) + 17 tRNA(Ser) + 4 tRNA(Thr) + 4 tRNA(Trp) + 3 tRNA(Tyr) + 9 tRNA(Val) + YLR421C_peptide | cytoplasm | - | - | -
r_YLR430W_peptide_translation | 8930 H2O + 4465 ATP + 4465 GTP + 134 Ala-tRNA(Ala) + 110 Arg-tRNA(Arg) + 145 Asn-tRNA(Asn) + 133 Asp-tRNA(Asp) + 31 Cys-tRNA(Cys) + 84 Gln-tRNA(Gln) + 138 Glu-tRNA(Glu) + 87 Gly-tRNA(Gly) + 42 His-tRNA(His) + 146 Ile-tRNA(Ile) + 211 Leu-tRNA(Leu) + 188 Lys-tRNA(Lys) + 43 Met-tRNA(Met) + 102 Phe-tRNA(Phe) + 108 Pro-tRNA(Pro) + 210 Ser-tRNA(Ser) + 110 Thr-tRNA(Thr) + 19 Trp-tRNA(Trp) + 63 Tyr-tRNA(Tyr) + 128 Val-tRNA(Val) -> 8930 H+ + 8930 phosphate + 4465 ADP + 4465 GDP + 134 tRNA(Ala) + 110 tRNA(Arg) + 145 tRNA(Asn) + 133 tRNA(Asp) + 31 tRNA(Cys) + 84 tRNA(Gln) + 138 tRNA(Glu) + 87 tRNA(Gly) + 42 tRNA(His) + 146 tRNA(Ile) + 211 tRNA(Leu) + 188 tRNA(Lys) + 43 tRNA(Met) + 102 tRNA(Phe) + 108 tRNA(Pro) + 210 tRNA(Ser) + 110 tRNA(Thr) + 19 tRNA(Trp) + 63 tRNA(Tyr) + 128 tRNA(Val) + YLR430W_peptide | cytoplasm | - | - | -
r_YLR441C_peptide_translation | 1026 H2O + 513 ATP + 513 GTP + 15 Ala-tRNA(Ala) + 15 Arg-tRNA(Arg) + 11 Asn-tRNA(Asn) + 13 Asp-tRNA(Asp) + Cys-tRNA(Cys) + 11 Gln-tRNA(Gln) + 16 Glu-tRNA(Glu) + 16 Gly-tRNA(Gly) + 6 His-tRNA(His) + 14 Ile-tRNA(Ile) + 22 Leu-tRNA(Leu) + 34 Lys-tRNA(Lys) + 5 Met-tRNA(Met) + 11 Phe-tRNA(Phe) + 5 Pro-tRNA(Pro) + 16 Ser-tRNA(Ser) + 17 Thr-tRNA(Thr) + 2 Trp-tRNA(Trp) + 2 Tyr-tRNA(Tyr) + 24 Val-tRNA(Val) -> 1026 H+ + 1026 phosphate + 513 ADP + 513 GDP + 15 tRNA(Ala) + 15 tRNA(Arg) + 11 tRNA(Asn) + 13 tRNA(Asp) + tRNA(Cys) + 11 tRNA(Gln) + 16 tRNA(Glu) + 16 tRNA(Gly) + 6 tRNA(His) + 14 tRNA(Ile) + 22 tRNA(Leu) + 34 tRNA(Lys) + 5 tRNA(Met) + 11 tRNA(Phe) + 5 tRNA(Pro) + 16 tRNA(Ser) + 17 tRNA(Thr) + 2 tRNA(Trp) + 2 tRNA(Tyr) + 24 tRNA(Val) + YLR441C_peptide | cytoplasm | - | - | -
r_YLR448W_peptide_translation | 710 H2O + 355 ATP + 355 GTP + 14 Ala-tRNA(Ala) + 10 Arg-tRNA(Arg) + 7 Asn-tRNA(Asn) + 5 Asp-tRNA(Asp) + 7 Gln-tRNA(Gln) + 13 Glu-tRNA(Glu) + 7 Gly-tRNA(Gly) + 2 His-tRNA(His) + 4 Ile-tRNA(Ile) + 20 Leu-tRNA(Leu) + 26 Lys-tRNA(Lys) + 2 Met-tRNA(Met) + 7 Phe-tRNA(Phe) + 10 Pro-tRNA(Pro) + 7 Ser-tRNA(Ser) + 11 Thr-tRNA(Thr) + Trp-tRNA(Trp) + 5 Tyr-tRNA(Tyr) + 19 Val-tRNA(Val) -> 710 H+ + 710 phosphate + 355 ADP + 355 GDP + 14 tRNA(Ala) + 10 tRNA(Arg) + 7 tRNA(Asn) + 5 tRNA(Asp) + 7 tRNA(Gln) + 13 tRNA(Glu) + 7 tRNA(Gly) + 2 tRNA(His) + 4 tRNA(Ile) + 20 tRNA(Leu) + 26 tRNA(Lys) + 2 tRNA(Met) + 7 tRNA(Phe) + 10 tRNA(Pro) + 7 tRNA(Ser) + 11 tRNA(Thr) + tRNA(Trp) + 5 tRNA(Tyr) + 19 tRNA(Val) + YLR448W_peptide | cytoplasm | - | - | -
r_YLR449W_peptide_translation | 1574 H2O + 787 ATP + 787 GTP + 19 Ala-tRNA(Ala) + 12 Arg-tRNA(Arg) + 15 Asn-tRNA(Asn) + 40 Asp-tRNA(Asp) + Cys-tRNA(Cys) + 10 Gln-tRNA(Gln) + 54 Glu-tRNA(Glu) + 26 Gly-tRNA(Gly) + 3 His-tRNA(His) + 19 Ile-tRNA(Ile) + 24 Leu-tRNA(Leu) + 47 Lys-tRNA(Lys) + 7 Met-tRNA(Met) + 9 Phe-tRNA(Phe) + 22 Pro-tRNA(Pro) + 30 Ser-tRNA(Ser) + 18 Thr-tRNA(Thr) + Trp-tRNA(Trp) + 12 Tyr-tRNA(Tyr) + 24 Val-tRNA(Val) -> 1574 H+ + 1574 phosphate + 787 ADP + 787 GDP + 19 tRNA(Ala) + 12 tRNA(Arg) + 15 tRNA(Asn) + 40 tRNA(Asp) + tRNA(Cys) + 10 tRNA(Gln) + 54 tRNA(Glu) + 26 tRNA(Gly) + 3 tRNA(His) + 19 tRNA(Ile) + 24 tRNA(Leu) + 47 tRNA(Lys) + 7 tRNA(Met) + 9 tRNA(Phe) + 22 tRNA(Pro) + 30 tRNA(Ser) + 18 tRNA(Thr) + tRNA(Trp) + 12 tRNA(Tyr) + 24 tRNA(Val) + YLR449W_peptide | cytoplasm | - | - | -
r_YML024W_peptide_translation | 550 H2O + 275 ATP + 275 GTP + 6 Ala-tRNA(Ala) + 17 Arg-tRNA(Arg) + 6 Asn-tRNA(Asn) + 7 Asp-tRNA(Asp) + Cys-tRNA(Cys) + 7 Gln-tRNA(Gln) + 7 Glu-tRNA(Glu) + 6 Gly-tRNA(Gly) + His-tRNA(His) + 7 Ile-tRNA(Ile) + 15 Leu-tRNA(Leu) + 14 Lys-tRNA(Lys) + 3 Met-tRNA(Met) + 2 Phe-tRNA(Phe) + 4 Pro-tRNA(Pro) + 10 Ser-tRNA(Ser) + 8 Thr-tRNA(Thr) + 5 Tyr-tRNA(Tyr) + 11 Val-tRNA(Val) -> 550 H+ + 550 phosphate + 275 ADP + 275 GDP + 6 tRNA(Ala) + 17 tRNA(Arg) + 6 tRNA(Asn) + 7 tRNA(Asp) + tRNA(Cys) + 7 tRNA(Gln) + 7 tRNA(Glu) + 6 tRNA(Gly) + tRNA(His) + 7 tRNA(Ile) + 15 tRNA(Leu) + 14 tRNA(Lys) + 3 tRNA(Met) + 2 tRNA(Phe) + 4 tRNA(Pro) + 10 tRNA(Ser) + 8 tRNA(Thr) + 5 tRNA(Tyr) + 11 tRNA(Val) + YML024W_peptide | cytoplasm | - | - | -
r_YML026C_peptide_translation | 590 H2O + 295 ATP + 295 GTP + 7 Ala-tRNA(Ala) + 16 Arg-tRNA(Arg) + 9 Asn-tRNA(Asn) + 8 Asp-tRNA(Asp) + Cys-tRNA(Cys) + 8 Gln-tRNA(Gln) + 7 Glu-tRNA(Glu) + 10 Gly-tRNA(Gly) + 7 His-tRNA(His) + 10 Ile-tRNA(Ile) + 15 Leu-tRNA(Leu) + 11 Lys-tRNA(Lys) + 3 Met-tRNA(Met) + 3 Phe-tRNA(Phe) + 2 Pro-tRNA(Pro) + 4 Ser-tRNA(Ser) + 10 Thr-tRNA(Thr) + 2 Trp-tRNA(Trp) + 4 Tyr-tRNA(Tyr) + 10 Val-tRNA(Val) -> 590 H+ + 590 phosphate + 295 ADP + 295 GDP + 7 tRNA(Ala) + 16 tRNA(Arg) + 9 tRNA(Asn) + 8 tRNA(Asp) + tRNA(Cys) + 8 tRNA(Gln) + 7 tRNA(Glu) + 10 tRNA(Gly) + 7 tRNA(His) + 10 tRNA(Ile) + 15 tRNA(Leu) + 11 tRNA(Lys) + 3 tRNA(Met) + 3 tRNA(Phe) + 2 tRNA(Pro) + 4 tRNA(Ser) + 10 tRNA(Thr) + 2 tRNA(Trp) + 4 tRNA(Tyr) + 10 tRNA(Val) + YML026C_peptide | cytoplasm | - | - | -
r_YML063W_peptide_translation | 1026 H2O + 513 ATP + 513 GTP + 15 Ala-tRNA(Ala) + 16 Arg-tRNA(Arg) + 13 Asn-tRNA(Asn) + 13 Asp-tRNA(Asp) + Cys-tRNA(Cys) + 10 Gln-tRNA(Gln) + 16 Glu-tRNA(Glu) + 15 Gly-tRNA(Gly) + 6 His-tRNA(His) + 13 Ile-tRNA(Ile) + 23 Leu-tRNA(Leu) + 33 Lys-tRNA(Lys) + 5 Met-tRNA(Met) + 11 Phe-tRNA(Phe) + 5 Pro-tRNA(Pro) + 16 Ser-tRNA(Ser) + 16 Thr-tRNA(Thr) + 2 Trp-tRNA(Trp) + 2 Tyr-tRNA(Tyr) + 25 Val-tRNA(Val) -> 1026 H+ + 1026 phosphate + 513 ADP + 513 GDP + 15 tRNA(Ala) + 16 tRNA(Arg) + 13 tRNA(Asn) + 13 tRNA(Asp) + tRNA(Cys) + 10 tRNA(Gln) + 16 tRNA(Glu) + 15 tRNA(Gly) + 6 tRNA(His) + 13 tRNA(Ile) + 23 tRNA(Leu) + 33 tRNA(Lys) + 5 tRNA(Met) + 11 tRNA(Phe) + 5 tRNA(Pro) + 16 tRNA(Ser) + 16 tRNA(Thr) + 2 tRNA(Trp) + 2 tRNA(Tyr) + 25 tRNA(Val) + YML063W_peptide | cytoplasm | - | - | -
r_YML073C_peptide_translation | 710 H2O + 355 ATP + 355 GTP + 16 Ala-tRNA(Ala) + 10 Arg-tRNA(Arg) + 8 Asn-tRNA(Asn) + 5 Asp-tRNA(Asp) + 6 Gln-tRNA(Gln) + 13 Glu-tRNA(Glu) + 7 Gly-tRNA(Gly) + 2 His-tRNA(His) + 6 Ile-tRNA(Ile) + 19 Leu-tRNA(Leu) + 27 Lys-tRNA(Lys) + 3 Met-tRNA(Met) + 7 Phe-tRNA(Phe) + 9 Pro-tRNA(Pro) + 9 Ser-tRNA(Ser) + 7 Thr-tRNA(Thr) + Trp-tRNA(Trp) + 5 Tyr-tRNA(Tyr) + 17 Val-tRNA(Val) -> 710 H+ + 710 phosphate + 355 ADP + 355 GDP + 16 tRNA(Ala) + 10 tRNA(Arg) + 8 tRNA(Asn) + 5 tRNA(Asp) + 6 tRNA(Gln) + 13 tRNA(Glu) + 7 tRNA(Gly) + 2 tRNA(His) + 6 tRNA(Ile) + 19 tRNA(Leu) + 27 tRNA(Lys) + 3 tRNA(Met) + 7 tRNA(Phe) + 9 tRNA(Pro) + 9 tRNA(Ser) + 7 tRNA(Thr) + tRNA(Trp) + 5 tRNA(Tyr) + 17 tRNA(Val) + YML073C_peptide | cytoplasm | - | - | -
r_YML074C_peptide_translation | 1650 H2O + 825 ATP + 825 GTP + 18 Ala-tRNA(Ala) + 12 Arg-tRNA(Arg) + 10 Asn-tRNA(Asn) + 45 Asp-tRNA(Asp) + 12 Gln-tRNA(Gln) + 73 Glu-tRNA(Glu) + 28 Gly-tRNA(Gly) + 3 His-tRNA(His) + 24 Ile-tRNA(Ile) + 22 Leu-tRNA(Leu) + 48 Lys-tRNA(Lys) + 9 Met-tRNA(Met) + 11 Phe-tRNA(Phe) + 24 Pro-tRNA(Pro) + 22 Ser-tRNA(Ser) + 17 Thr-tRNA(Thr) + Trp-tRNA(Trp) + 10 Tyr-tRNA(Tyr) + 23 Val-tRNA(Val) -> 1650 H+ + 1650 phosphate + 825 ADP + 825 GDP + 18 tRNA(Ala) + 12 tRNA(Arg) + 10 tRNA(Asn) + 45 tRNA(Asp) + 12 tRNA(Gln) + 73 tRNA(Glu) + 28 tRNA(Gly) + 3 tRNA(His) + 24 tRNA(Ile) + 22 tRNA(Leu) + 48 tRNA(Lys) + 9 tRNA(Met) + 11 tRNA(Phe) + 24 tRNA(Pro) + 22 tRNA(Ser) + 17 tRNA(Thr) + tRNA(Trp) + 10 tRNA(Tyr) + 23 tRNA(Val) + YML074C_peptide | cytoplasm | - | - | -
r_YML092C_peptide_translation | 1006 H2O + 503 ATP + 503 GTP + 18 Ala-tRNA(Ala) + 9 Arg-tRNA(Arg) + 6 Asn-tRNA(Asn) + 14 Asp-tRNA(Asp) + 6 Gln-tRNA(Gln) + 17 Glu-tRNA(Glu) + 23 Gly-tRNA(Gly) + 3 His-tRNA(His) + 15 Ile-tRNA(Ile) + 26 Leu-tRNA(Leu) + 18 Lys-tRNA(Lys) + 5 Met-tRNA(Met) + 9 Phe-tRNA(Phe) + 12 Pro-tRNA(Pro) + 23 Ser-tRNA(Ser) + 19 Thr-tRNA(Thr) + 2 Trp-tRNA(Trp) + 10 Tyr-tRNA(Tyr) + 16 Val-tRNA(Val) -> 1006 H+ + 1006 phosphate + 503 ADP + 503 GDP + 18 tRNA(Ala) + 9 tRNA(Arg) + 6 tRNA(Asn) + 14 tRNA(Asp) + 6 tRNA(Gln) + 17 tRNA(Glu) + 23 tRNA(Gly) + 3 tRNA(His) + 15 tRNA(Ile) + 26 tRNA(Leu) + 18 tRNA(Lys) + 5 tRNA(Met) + 9 tRNA(Phe) + 12 tRNA(Pro) + 23 tRNA(Ser) + 19 tRNA(Thr) + 2 tRNA(Trp) + 10 tRNA(Tyr) + 16 tRNA(Val) + YML092C_peptide | cytoplasm | - | - | -
r_YML093W_peptide_translation | 3602 H2O + 1801 ATP + 1801 GTP + 53 Ala-tRNA(Ala) + 56 Arg-tRNA(Arg) + 63 Asn-tRNA(Asn) + 89 Asp-tRNA(Asp) + 40 Gln-tRNA(Gln) + 113 Glu-tRNA(Glu) + 38 Gly-tRNA(Gly) + 11 His-tRNA(His) + 38 Ile-tRNA(Ile) + 59 Leu-tRNA(Leu) + 99 Lys-tRNA(Lys) + 27 Met-tRNA(Met) + 18 Phe-tRNA(Phe) + 25 Pro-tRNA(Pro) + 74 Ser-tRNA(Ser) + 39 Thr-tRNA(Thr) + 7 Trp-tRNA(Trp) + 12 Tyr-tRNA(Tyr) + 39 Val-tRNA(Val) -> 3602 H+ + 3602 phosphate + 1801 ADP + 1801 GDP + 53 tRNA(Ala) + 56 tRNA(Arg) + 63 tRNA(Asn) + 89 tRNA(Asp) + 40 tRNA(Gln) + 113 tRNA(Glu) + 38 tRNA(Gly) + 11 tRNA(His) + 38 tRNA(Ile) + 59 tRNA(Leu) + 99 tRNA(Lys) + 27 tRNA(Met) + 18 tRNA(Phe) + 25 tRNA(Pro) + 74 tRNA(Ser) + 39 tRNA(Thr) + 7 tRNA(Trp) + 12 tRNA(Tyr) + 39 tRNA(Val) + YML093W_peptide | cytoplasm | - | - | -
r_YMR049C_peptide_translation | 3234 H2O + 1617 ATP + 1617 GTP + 43 Ala-tRNA(Ala) + 38 Arg-tRNA(Arg) + 41 Asn-tRNA(Asn) + 72 Asp-tRNA(Asp) + 5 Cys-tRNA(Cys) + 19 Gln-tRNA(Gln) + 74 Glu-tRNA(Glu) + 41 Gly-tRNA(Gly) + 19 His-tRNA(His) + 53 Ile-tRNA(Ile) + 67 Leu-tRNA(Leu) + 69 Lys-tRNA(Lys) + 14 Met-tRNA(Met) + 19 Phe-tRNA(Phe) + 48 Pro-tRNA(Pro) + 64 Ser-tRNA(Ser) + 40 Thr-tRNA(Thr) + 14 Trp-tRNA(Trp) + 27 Tyr-tRNA(Tyr) + 41 Val-tRNA(Val) -> 3234 H+ + 3234 phosphate + 1617 ADP + 1617 GDP + 43 tRNA(Ala) + 38 tRNA(Arg) + 41 tRNA(Asn) + 72 tRNA(Asp) + 5 tRNA(Cys) + 19 tRNA(Gln) + 74 tRNA(Glu) + 41 tRNA(Gly) + 19 tRNA(His) + 53 tRNA(Ile) + 67 tRNA(Leu) + 69 tRNA(Lys) + 14 tRNA(Met) + 19 tRNA(Phe) + 48 tRNA(Pro) + 64 tRNA(Ser) + 40 tRNA(Thr) + 14 tRNA(Trp) + 27 tRNA(Tyr) + 41 tRNA(Val) + YMR049C_peptide | cytoplasm | - | - | -
r_YMR093W_peptide_translation | 2058 H2O + 1029 ATP + 1029 GTP + 35 Ala-tRNA(Ala) + 33 Arg-tRNA(Arg) + 27 Asn-tRNA(Asn) + 27 Asp-tRNA(Asp) + 5 Cys-tRNA(Cys) + 24 Gln-tRNA(Gln) + 24 Glu-tRNA(Glu) + 24 Gly-tRNA(Gly) + 15 His-tRNA(His) + 24 Ile-tRNA(Ile) + 47 Leu-tRNA(Leu) + 31 Lys-tRNA(Lys) + 9 Met-tRNA(Met) + 20 Phe-tRNA(Phe) + 22 Pro-tRNA(Pro) + 52 Ser-tRNA(Ser) + 35 Thr-tRNA(Thr) + 7 Trp-tRNA(Trp) + 15 Tyr-tRNA(Tyr) + 38 Val-tRNA(Val) -> 2058 H+ + 2058 phosphate + 1029 ADP + 1029 GDP + 35 tRNA(Ala) + 33 tRNA(Arg) + 27 tRNA(Asn) + 27 tRNA(Asp) + 5 tRNA(Cys) + 24 tRNA(Gln) + 24 tRNA(Glu) + 24 tRNA(Gly) + 15 tRNA(His) + 24 tRNA(Ile) + 47 tRNA(Leu) + 31 tRNA(Lys) + 9 tRNA(Met) + 20 tRNA(Phe) + 22 tRNA(Pro) + 52 tRNA(Ser) + 35 tRNA(Thr) + 7 tRNA(Trp) + 15 tRNA(Tyr) + 38 tRNA(Val) + YMR093W_peptide | cytoplasm | - | - | -
r_YMR116C_peptide_translation | 1282 H2O + 641 ATP + 641 GTP + 35 Ala-tRNA(Ala) + 10 Arg-tRNA(Arg) + 15 Asn-tRNA(Asn) + 25 Asp-tRNA(Asp) + 2 Cys-tRNA(Cys) + 12 Gln-tRNA(Gln) + 9 Glu-tRNA(Glu) + 22 Gly-tRNA(Gly) + 7 His-tRNA(His) + 16 Ile-tRNA(Ile) + 29 Leu-tRNA(Leu) + 19 Lys-tRNA(Lys) + 8 Met-tRNA(Met) + 10 Phe-tRNA(Phe) + 8 Pro-tRNA(Pro) + 28 Ser-tRNA(Ser) + 23 Thr-tRNA(Thr) + 11 Trp-tRNA(Trp) + 7 Tyr-tRNA(Tyr) + 24 Val-tRNA(Val) -> 1282 H+ + 1282 phosphate + 641 ADP + 641 GDP + 35 tRNA(Ala) + 10 tRNA(Arg) + 15 tRNA(Asn) + 25 tRNA(Asp) + 2 tRNA(Cys) + 12 tRNA(Gln) + 9 tRNA(Glu) + 22 tRNA(Gly) + 7 tRNA(His) + 16 tRNA(Ile) + 29 tRNA(Leu) + 19 tRNA(Lys) + 8 tRNA(Met) + 10 tRNA(Phe) + 8 tRNA(Pro) + 28 tRNA(Ser) + 23 tRNA(Thr) + 11 tRNA(Trp) + 7 tRNA(Tyr) + 24 tRNA(Val) + YMR116C_peptide | cytoplasm | - | - | -
r_YMR121C_peptide_translation | 822 H2O + 411 ATP + 411 GTP + 15 Ala-tRNA(Ala) + 33 Arg-tRNA(Arg) + 13 Asn-tRNA(Asn) + 5 Asp-tRNA(Asp) + Cys-tRNA(Cys) + 9 Gln-tRNA(Gln) + 9 Glu-tRNA(Glu) + 13 Gly-tRNA(Gly) + 5 His-tRNA(His) + 6 Ile-tRNA(Ile) + 13 Leu-tRNA(Leu) + 22 Lys-tRNA(Lys) + 2 Met-tRNA(Met) + 4 Phe-tRNA(Phe) + 7 Pro-tRNA(Pro) + 6 Ser-tRNA(Ser) + 10 Thr-tRNA(Thr) + 5 Trp-tRNA(Trp) + 12 Tyr-tRNA(Tyr) + 15 Val-tRNA(Val) -> 822 H+ + 822 phosphate + 411 ADP + 411 GDP + 15 tRNA(Ala) + 33 tRNA(Arg) + 13 tRNA(Asn) + 5 tRNA(Asp) + tRNA(Cys) + 9 tRNA(Gln) + 9 tRNA(Glu) + 13 tRNA(Gly) + 5 tRNA(His) + 6 tRNA(Ile) + 13 tRNA(Leu) + 22 tRNA(Lys) + 2 tRNA(Met) + 4 tRNA(Phe) + 7 tRNA(Pro) + 6 tRNA(Ser) + 10 tRNA(Thr) + 5 tRNA(Trp) + 12 tRNA(Tyr) + 15 tRNA(Val) + YMR121C_peptide | cytoplasm | - | - | -
r_YMR128W_peptide_translation | 5074 H2O + 2537 ATP + 2537 GTP + 58 Ala-tRNA(Ala) + 69 Arg-tRNA(Arg) + 60 Asn-tRNA(Asn) + 81 Asp-tRNA(Asp) + 10 Cys-tRNA(Cys) + 47 Gln-tRNA(Gln) + 128 Glu-tRNA(Glu) + 69 Gly-tRNA(Gly) + 25 His-tRNA(His) + 81 Ile-tRNA(Ile) + 98 Leu-tRNA(Leu) + 123 Lys-tRNA(Lys) + 34 Met-tRNA(Met) + 56 Phe-tRNA(Phe) + 64 Pro-tRNA(Pro) + 87 Ser-tRNA(Ser) + 66 Thr-tRNA(Thr) + 6 Trp-tRNA(Trp) + 35 Tyr-tRNA(Tyr) + 71 Val-tRNA(Val) -> 5074 H+ + 5074 phosphate + 2537 ADP + 2537 GDP + 58 tRNA(Ala) + 69 tRNA(Arg) + 60 tRNA(Asn) + 81 tRNA(Asp) + 10 tRNA(Cys) + 47 tRNA(Gln) + 128 tRNA(Glu) + 69 tRNA(Gly) + 25 tRNA(His) + 81 tRNA(Ile) + 98 tRNA(Leu) + 123 tRNA(Lys) + 34 tRNA(Met) + 56 tRNA(Phe) + 64 tRNA(Pro) + 87 tRNA(Ser) + 66 tRNA(Thr) + 6 tRNA(Trp) + 35 tRNA(Tyr) + 71 tRNA(Val) + YMR128W_peptide | cytoplasm | - | - | -
r_YMR142C_peptide_translation | 802 H2O + 401 ATP + 401 GTP + 33 Ala-tRNA(Ala) + 26 Arg-tRNA(Arg) + 8 Asn-tRNA(Asn) + 7 Asp-tRNA(Asp) + 9 Gln-tRNA(Gln) + 14 Glu-tRNA(Glu) + 8 Gly-tRNA(Gly) + 4 His-tRNA(His) + 10 Ile-tRNA(Ile) + 11 Leu-tRNA(Leu) + 20 Lys-tRNA(Lys) + 2 Met-tRNA(Met) + 8 Phe-tRNA(Phe) + 9 Pro-tRNA(Pro) + 6 Ser-tRNA(Ser) + 7 Thr-tRNA(Thr) + Trp-tRNA(Trp) + 3 Tyr-tRNA(Tyr) + 14 Val-tRNA(Val) -> 802 H+ + 802 phosphate + 401 ADP + 401 GDP + 33 tRNA(Ala) + 26 tRNA(Arg) + 8 tRNA(Asn) + 7 tRNA(Asp) + 9 tRNA(Gln) + 14 tRNA(Glu) + 8 tRNA(Gly) + 4 tRNA(His) + 10 tRNA(Ile) + 11 tRNA(Leu) + 20 tRNA(Lys) + 2 tRNA(Met) + 8 tRNA(Phe) + 9 tRNA(Pro) + 6 tRNA(Ser) + 7 tRNA(Thr) + tRNA(Trp) + 3 tRNA(Tyr) + 14 tRNA(Val) + YMR142C_peptide | cytoplasm | - | - | -
r_YMR143W_peptide_translation | 578 H2O + 289 ATP + 289 GTP + 12 Ala-tRNA(Ala) + 10 Arg-tRNA(Arg) + 3 Asn-tRNA(Asn) + 5 Asp-tRNA(Asp) + 6 Gln-tRNA(Gln) + 6 Glu-tRNA(Glu) + 12 Gly-tRNA(Gly) + 3 His-tRNA(His) + 8 Ile-tRNA(Ile) + 11 Leu-tRNA(Leu) + 17 Lys-tRNA(Lys) + 2 Met-tRNA(Met) + 6 Phe-tRNA(Phe) + 6 Pro-tRNA(Pro) + 11 Ser-tRNA(Ser) + 6 Thr-tRNA(Thr) + 6 Tyr-tRNA(Tyr) + 14 Val-tRNA(Val) -> 578 H+ + 578 phosphate + 289 ADP + 289 GDP + 12 tRNA(Ala) + 10 tRNA(Arg) + 3 tRNA(Asn) + 5 tRNA(Asp) + 6 tRNA(Gln) + 6 tRNA(Glu) + 12 tRNA(Gly) + 3 tRNA(His) + 8 tRNA(Ile) + 11 tRNA(Leu) + 17 tRNA(Lys) + 2 tRNA(Met) + 6 tRNA(Phe) + 6 tRNA(Pro) + 11 tRNA(Ser) + 6 tRNA(Thr) + 6 tRNA(Tyr) + 14 tRNA(Val) + YMR143W_peptide | cytoplasm | - | - | -
r_YMR194W_peptide_translation | 406 H2O + 203 ATP + 203 GTP + 11 Ala-tRNA(Ala) + 12 Arg-tRNA(Arg) + 5 Asn-tRNA(Asn) + Asp-tRNA(Asp) + 5 Glu-tRNA(Glu) + 7 Gly-tRNA(Gly) + His-tRNA(His) + 8 Ile-tRNA(Ile) + 6 Leu-tRNA(Leu) + 14 Lys-tRNA(Lys) + 4 Met-tRNA(Met) + 2 Phe-tRNA(Phe) + 3 Pro-tRNA(Pro) + 8 Ser-tRNA(Ser) + 6 Thr-tRNA(Thr) + 2 Tyr-tRNA(Tyr) + 6 Val-tRNA(Val) -> 406 H+ + 406 phosphate + 203 ADP + 203 GDP + 11 tRNA(Ala) + 12 tRNA(Arg) + 5 tRNA(Asn) + tRNA(Asp) + 5 tRNA(Glu) + 7 tRNA(Gly) + tRNA(His) + 8 tRNA(Ile) + 6 tRNA(Leu) + 14 tRNA(Lys) + 4 tRNA(Met) + 2 tRNA(Phe) + 3 tRNA(Pro) + 8 tRNA(Ser) + 6 tRNA(Thr) + 2 tRNA(Tyr) + 6 tRNA(Val) + YMR194W_peptide | cytoplasm | - | - | -
r_YMR229C_peptide_translation | 6922 H2O + 3461 ATP + 3461 GTP + 97 Ala-tRNA(Ala) + 66 Arg-tRNA(Arg) + 83 Asn-tRNA(Asn) + 128 Asp-tRNA(Asp) + 12 Cys-tRNA(Cys) + 43 Gln-tRNA(Gln) + 144 Glu-tRNA(Glu) + 88 Gly-tRNA(Gly) + 31 His-tRNA(His) + 131 Ile-tRNA(Ile) + 159 Leu-tRNA(Leu) + 181 Lys-tRNA(Lys) + 13 Met-tRNA(Met) + 69 Phe-tRNA(Phe) + 50 Pro-tRNA(Pro) + 162 Ser-tRNA(Ser) + 98 Thr-tRNA(Thr) + 11 Trp-tRNA(Trp) + 34 Tyr-tRNA(Tyr) + 130 Val-tRNA(Val) -> 6922 H+ + 6922 phosphate + 3461 ADP + 3461 GDP + 97 tRNA(Ala) + 66 tRNA(Arg) + 83 tRNA(Asn) + 128 tRNA(Asp) + 12 tRNA(Cys) + 43 tRNA(Gln) + 144 tRNA(Glu) + 88 tRNA(Gly) + 31 tRNA(His) + 131 tRNA(Ile) + 159 tRNA(Leu) + 181 tRNA(Lys) + 13 tRNA(Met) + 69 tRNA(Phe) + 50 tRNA(Pro) + 162 tRNA(Ser) + 98 tRNA(Thr) + 11 tRNA(Trp) + 34 tRNA(Tyr) + 130 tRNA(Val) + YMR229C_peptide | cytoplasm | - | - | -
r_YMR230W_peptide_translation | 426 H2O + 213 ATP + 213 GTP + 3 Ala-tRNA(Ala) + 6 Arg-tRNA(Arg) + 5 Asn-tRNA(Asn) + 2 Asp-tRNA(Asp) + 10 Gln-tRNA(Gln) + 10 Glu-tRNA(Glu) + 4 Gly-tRNA(Gly) + 3 His-tRNA(His) + 5 Ile-tRNA(Ile) + 9 Leu-tRNA(Leu) + 9 Lys-tRNA(Lys) + 3 Met-tRNA(Met) + 3 Phe-tRNA(Phe) + 5 Pro-tRNA(Pro) + 4 Ser-tRNA(Ser) + 6 Thr-tRNA(Thr) + Trp-tRNA(Trp) + 11 Tyr-tRNA(Tyr) + 7 Val-tRNA(Val) -> 426 H+ + 426 phosphate + 213 ADP + 213 GDP + 3 tRNA(Ala) + 6 tRNA(Arg) + 5 tRNA(Asn) + 2 tRNA(Asp) + 10 tRNA(Gln) + 10 tRNA(Glu) + 4 tRNA(Gly) + 3 tRNA(His) + 5 tRNA(Ile) + 9 tRNA(Leu) + 9 tRNA(Lys) + 3 tRNA(Met) + 3 tRNA(Phe) + 5 tRNA(Pro) + 4 tRNA(Ser) + 6 tRNA(Thr) + tRNA(Trp) + 11 tRNA(Tyr) + 7 tRNA(Val) + YMR230W_peptide | cytoplasm | - | - | -
r_YMR242C_peptide_translation | 694 H2O + 347 ATP + 347 GTP + 12 Ala-tRNA(Ala) + 16 Arg-tRNA(Arg) + 5 Asn-tRNA(Asn) + 5 Asp-tRNA(Asp) + 7 Gln-tRNA(Gln) + 10 Glu-tRNA(Glu) + 4 Gly-tRNA(Gly) + 7 His-tRNA(His) + 10 Ile-tRNA(Ile) + 9 Leu-tRNA(Leu) + 19 Lys-tRNA(Lys) + 5 Met-tRNA(Met) + 10 Phe-tRNA(Phe) + 7 Pro-tRNA(Pro) + 12 Ser-tRNA(Ser) + 9 Thr-tRNA(Thr) + 2 Trp-tRNA(Trp) + 9 Tyr-tRNA(Tyr) + 15 Val-tRNA(Val) -> 694 H+ + 694 phosphate + 347 ADP + 347 GDP + 12 tRNA(Ala) + 16 tRNA(Arg) + 5 tRNA(Asn) + 5 tRNA(Asp) + 7 tRNA(Gln) + 10 tRNA(Glu) + 4 tRNA(Gly) + 7 tRNA(His) + 10 tRNA(Ile) + 9 tRNA(Leu) + 19 tRNA(Lys) + 5 tRNA(Met) + 10 tRNA(Phe) + 7 tRNA(Pro) + 12 tRNA(Ser) + 9 tRNA(Thr) + 2 tRNA(Trp) + 9 tRNA(Tyr) + 15 tRNA(Val) + YMR242C_peptide | cytoplasm | - | - | -
r_YMR285C_peptide_translation | 2066 H2O + 1033 ATP + 1033 GTP + 23 Ala-tRNA(Ala) + 26 Arg-tRNA(Arg) + 26 Asn-tRNA(Asn) + 35 Asp-tRNA(Asp) + 10 Cys-tRNA(Cys) + 21 Gln-tRNA(Gln) + 39 Glu-tRNA(Glu) + 30 Gly-tRNA(Gly) + 19 His-tRNA(His) + 18 Ile-tRNA(Ile) + 42 Leu-tRNA(Leu) + 50 Lys-tRNA(Lys) + 15 Met-tRNA(Met) + 24 Phe-tRNA(Phe) + 24 Pro-tRNA(Pro) + 33 Ser-tRNA(Ser) + 21 Thr-tRNA(Thr) + 8 Trp-tRNA(Trp) + 19 Tyr-tRNA(Tyr) + 33 Val-tRNA(Val) -> 2066 H+ + 2066 phosphate + 1033 ADP + 1033 GDP + 23 tRNA(Ala) + 26 tRNA(Arg) + 26 tRNA(Asn) + 35 tRNA(Asp) + 10 tRNA(Cys) + 21 tRNA(Gln) + 39 tRNA(Glu) + 30 tRNA(Gly) + 19 tRNA(His) + 18 tRNA(Ile) + 42 tRNA(Leu) + 50 tRNA(Lys) + 15 tRNA(Met) + 24 tRNA(Phe) + 24 tRNA(Pro) + 33 tRNA(Ser) + 21 tRNA(Thr) + 8 tRNA(Trp) + 19 tRNA(Tyr) + 33 tRNA(Val) + YMR285C_peptide | cytoplasm | - | - | -
r_YMR290C_peptide_translation | 2026 H2O + 1013 ATP + 1013 GTP + 34 Ala-tRNA(Ala) + 28 Arg-tRNA(Arg) + 23 Asn-tRNA(Asn) + 24 Asp-tRNA(Asp) + 5 Cys-tRNA(Cys) + 22 Gln-tRNA(Gln) + 33 Glu-tRNA(Glu) + 31 Gly-tRNA(Gly) + 8 His-tRNA(His) + 34 Ile-tRNA(Ile) + 53 Leu-tRNA(Leu) + 45 Lys-tRNA(Lys) + 10 Met-tRNA(Met) + 24 Phe-tRNA(Phe) + 26 Pro-tRNA(Pro) + 29 Ser-tRNA(Ser) + 35 Thr-tRNA(Thr) + Trp-tRNA(Trp) + 14 Tyr-tRNA(Tyr) + 27 Val-tRNA(Val) -> 2026 H+ + 2026 phosphate + 1013 ADP + 1013 GDP + 34 tRNA(Ala) + 28 tRNA(Arg) + 23 tRNA(Asn) + 24 tRNA(Asp) + 5 tRNA(Cys) + 22 tRNA(Gln) + 33 tRNA(Glu) + 31 tRNA(Gly) + 8 tRNA(His) + 34 tRNA(Ile) + 53 tRNA(Leu) + 45 tRNA(Lys) + 10 tRNA(Met) + 24 tRNA(Phe) + 26 tRNA(Pro) + 29 tRNA(Ser) + 35 tRNA(Thr) + tRNA(Trp) + 14 tRNA(Tyr) + 27 tRNA(Val) + YMR290C_peptide | cytoplasm | - | - | -
r_YMR314W_peptide_translation | 942 H2O + 471 ATP + 471 GTP + 20 Ala-tRNA(Ala) + 12 Arg-tRNA(Arg) + 11 Asn-tRNA(Asn) + 14 Asp-tRNA(Asp) + 3 Cys-tRNA(Cys) + 10 Gln-tRNA(Gln) + 12 Glu-tRNA(Glu) + 21 Gly-tRNA(Gly) + 4 His-tRNA(His) + 14 Ile-tRNA(Ile) + 26 Leu-tRNA(Leu) + 14 Lys-tRNA(Lys) + 3 Met-tRNA(Met) + 7 Phe-tRNA(Phe) + 6 Pro-tRNA(Pro) + 17 Ser-tRNA(Ser) + 14 Thr-tRNA(Thr) + 12 Tyr-tRNA(Tyr) + 15 Val-tRNA(Val) -> 942 H+ + 942 phosphate + 471 ADP + 471 GDP + 20 tRNA(Ala) + 12 tRNA(Arg) + 11 tRNA(Asn) + 14 tRNA(Asp) + 3 tRNA(Cys) + 10 tRNA(Gln) + 12 tRNA(Glu) + 21 tRNA(Gly) + 4 tRNA(His) + 14 tRNA(Ile) + 26 tRNA(Leu) + 14 tRNA(Lys) + 3 tRNA(Met) + 7 tRNA(Phe) + 6 tRNA(Pro) + 17 tRNA(Ser) + 14 tRNA(Thr) + 12 tRNA(Tyr) + 15 tRNA(Val) + YMR314W_peptide | cytoplasm | - | - | -
r_YNL002C_peptide_translation | 1294 H2O + 647 ATP + 647 GTP + 21 Ala-tRNA(Ala) + 25 Arg-tRNA(Arg) + 21 Asn-tRNA(Asn) + 13 Asp-tRNA(Asp) + 2 Cys-tRNA(Cys) + 10 Gln-tRNA(Gln) + 34 Glu-tRNA(Glu) + 14 Gly-tRNA(Gly) + 4 His-tRNA(His) + 29 Ile-tRNA(Ile) + 30 Leu-tRNA(Leu) + 33 Lys-tRNA(Lys) + 3 Met-tRNA(Met) + 11 Phe-tRNA(Phe) + 10 Pro-tRNA(Pro) + 22 Ser-tRNA(Ser) + 16 Thr-tRNA(Thr) + 4 Tyr-tRNA(Tyr) + 21 Val-tRNA(Val) -> 1294 H+ + 1294 phosphate + 647 ADP + 647 GDP + 21 tRNA(Ala) + 25 tRNA(Arg) + 21 tRNA(Asn) + 13 tRNA(Asp) + 2 tRNA(Cys) + 10 tRNA(Gln) + 34 tRNA(Glu) + 14 tRNA(Gly) + 4 tRNA(His) + 29 tRNA(Ile) + 30 tRNA(Leu) + 33 tRNA(Lys) + 3 tRNA(Met) + 11 tRNA(Phe) + 10 tRNA(Pro) + 22 tRNA(Ser) + 16 tRNA(Thr) + 4 tRNA(Tyr) + 21 tRNA(Val) + YNL002C_peptide | cytoplasm | - | - | -
r_YNL061W_peptide_translation | 2478 H2O + 1239 ATP + 1239 GTP + 52 Ala-tRNA(Ala) + 33 Arg-tRNA(Arg) + 28 Asn-tRNA(Asn) + 49 Asp-tRNA(Asp) + 7 Cys-tRNA(Cys) + 19 Gln-tRNA(Gln) + 73 Glu-tRNA(Glu) + 31 Gly-tRNA(Gly) + 10 His-tRNA(His) + 31 Ile-tRNA(Ile) + 48 Leu-tRNA(Leu) + 57 Lys-tRNA(Lys) + 12 Met-tRNA(Met) + 26 Phe-tRNA(Phe) + 27 Pro-tRNA(Pro) + 35 Ser-tRNA(Ser) + 31 Thr-tRNA(Thr) + Trp-tRNA(Trp) + 16 Tyr-tRNA(Tyr) + 33 Val-tRNA(Val) -> 2478 H+ + 2478 phosphate + 1239 ADP + 1239 GDP + 52 tRNA(Ala) + 33 tRNA(Arg) + 28 tRNA(Asn) + 49 tRNA(Asp) + 7 tRNA(Cys) + 19 tRNA(Gln) + 73 tRNA(Glu) + 31 tRNA(Gly) + 10 tRNA(His) + 31 tRNA(Ile) + 48 tRNA(Leu) + 57 tRNA(Lys) + 12 tRNA(Met) + 26 tRNA(Phe) + 27 tRNA(Pro) + 35 tRNA(Ser) + 31 tRNA(Thr) + tRNA(Trp) + 16 tRNA(Tyr) + 33 tRNA(Val) + YNL061W_peptide | cytoplasm | - | - | -
r_YNL067W_peptide_translation | 770 H2O + 385 ATP + 385 GTP + 7 Ala-tRNA(Ala) + 11 Arg-tRNA(Arg) + 13 Asn-tRNA(Asn) + 12 Asp-tRNA(Asp) + Cys-tRNA(Cys) + 7 Gln-tRNA(Gln) + 9 Glu-tRNA(Glu) + 12 Gly-tRNA(Gly) + 5 His-tRNA(His) + 18 Ile-tRNA(Ile) + 9 Leu-tRNA(Leu) + 20 Lys-tRNA(Lys) + 5 Met-tRNA(Met) + 7 Phe-tRNA(Phe) + 4 Pro-tRNA(Pro) + 8 Ser-tRNA(Ser) + 11 Thr-tRNA(Thr) + 6 Tyr-tRNA(Tyr) + 27 Val-tRNA(Val) -> 770 H+ + 770 phosphate + 385 ADP + 385 GDP + 7 tRNA(Ala) + 11 tRNA(Arg) + 13 tRNA(Asn) + 12 tRNA(Asp) + tRNA(Cys) + 7 tRNA(Gln) + 9 tRNA(Glu) + 12 tRNA(Gly) + 5 tRNA(His) + 18 tRNA(Ile) + 9 tRNA(Leu) + 20 tRNA(Lys) + 5 tRNA(Met) + 7 tRNA(Phe) + 4 tRNA(Pro) + 8 tRNA(Ser) + 11 tRNA(Thr) + 6 tRNA(Tyr) + 27 tRNA(Val) + YNL067W_peptide | cytoplasm | - | - | -
r_YNL069C_peptide_translation | 798 H2O + 399 ATP + 399 GTP + 23 Ala-tRNA(Ala) + 17 Arg-tRNA(Arg) + 4 Asn-tRNA(Asn) + 7 Asp-tRNA(Asp) + 5 Gln-tRNA(Gln) + 8 Glu-tRNA(Glu) + 11 Gly-tRNA(Gly) + 4 His-tRNA(His) + 8 Ile-tRNA(Ile) + 17 Leu-tRNA(Leu) + 26 Lys-tRNA(Lys) + 3 Met-tRNA(Met) + 9 Phe-tRNA(Phe) + 8 Pro-tRNA(Pro) + 14 Ser-tRNA(Ser) + 8 Thr-tRNA(Thr) + Trp-tRNA(Trp) + 8 Tyr-tRNA(Tyr) + 18 Val-tRNA(Val) -> 798 H+ + 798 phosphate + 399 ADP + 399 GDP + 23 tRNA(Ala) + 17 tRNA(Arg) + 4 tRNA(Asn) + 7 tRNA(Asp) + 5 tRNA(Gln) + 8 tRNA(Glu) + 11 tRNA(Gly) + 4 tRNA(His) + 8 tRNA(Ile) + 17 tRNA(Leu) + 26 tRNA(Lys) + 3 tRNA(Met) + 9 tRNA(Phe) + 8 tRNA(Pro) + 14 tRNA(Ser) + 8 tRNA(Thr) + tRNA(Trp) + 8 tRNA(Tyr) + 18 tRNA(Val) + YNL069C_peptide | cytoplasm | - | - | -
r_YNL075W_peptide_translation | 1166 H2O + 583 ATP + 583 GTP + 19 Ala-tRNA(Ala) + 27 Arg-tRNA(Arg) + 13 Asn-tRNA(Asn) + 19 Asp-tRNA(Asp) + 2 Cys-tRNA(Cys) + 17 Gln-tRNA(Gln) + 21 Glu-tRNA(Glu) + 13 Gly-tRNA(Gly) + 9 His-tRNA(His) + 15 Ile-tRNA(Ile) + 29 Leu-tRNA(Leu) + 18 Lys-tRNA(Lys) + 6 Met-tRNA(Met) + 13 Phe-tRNA(Phe) + 12 Pro-tRNA(Pro) + 15 Ser-tRNA(Ser) + 15 Thr-tRNA(Thr) + Trp-tRNA(Trp) + 7 Tyr-tRNA(Tyr) + 20 Val-tRNA(Val) -> 1166 H+ + 1166 phosphate + 583 ADP + 583 GDP + 19 tRNA(Ala) + 27 tRNA(Arg) + 13 tRNA(Asn) + 19 tRNA(Asp) + 2 tRNA(Cys) + 17 tRNA(Gln) + 21 tRNA(Glu) + 13 tRNA(Gly) + 9 tRNA(His) + 15 tRNA(Ile) + 29 tRNA(Leu) + 18 tRNA(Lys) + 6 tRNA(Met) + 13 tRNA(Phe) + 12 tRNA(Pro) + 15 tRNA(Ser) + 15 tRNA(Thr) + tRNA(Trp) + 7 tRNA(Tyr) + 20 tRNA(Val) + YNL075W_peptide | cytoplasm | - | - | -
r_YNL096C_peptide_translation | 766 H2O + 383 ATP + 383 GTP + 9 Ala-tRNA(Ala) + 13 Arg-tRNA(Arg) + 3 Asn-tRNA(Asn) + 9 Asp-tRNA(Asp) + 13 Gln-tRNA(Gln) + 12 Glu-tRNA(Glu) + 6 Gly-tRNA(Gly) + 3 His-tRNA(His) + 12 Ile-tRNA(Ile) + 21 Leu-tRNA(Leu) + 20 Lys-tRNA(Lys) + 3 Met-tRNA(Met) + 7 Phe-tRNA(Phe) + 11 Pro-tRNA(Pro) + 16 Ser-tRNA(Ser) + 10 Thr-tRNA(Thr) + 4 Tyr-tRNA(Tyr) + 19 Val-tRNA(Val) -> 766 H+ + 766 phosphate + 383 ADP + 383 GDP + 9 tRNA(Ala) + 13 tRNA(Arg) + 3 tRNA(Asn) + 9 tRNA(Asp) + 13 tRNA(Gln) + 12 tRNA(Glu) + 6 tRNA(Gly) + 3 tRNA(His) + 12 tRNA(Ile) + 21 tRNA(Leu) + 20 tRNA(Lys) + 3 tRNA(Met) + 7 tRNA(Phe) + 11 tRNA(Pro) + 16 tRNA(Ser) + 10 tRNA(Thr) + 4 tRNA(Tyr) + 19 tRNA(Val) + YNL096C_peptide | cytoplasm | - | - | -
r_YNL110C_peptide_translation | 886 H2O + 443 ATP + 443 GTP + 10 Ala-tRNA(Ala) + 8 Arg-tRNA(Arg) + 8 Asn-tRNA(Asn) + 10 Asp-tRNA(Asp) + 9 Gln-tRNA(Gln) + 28 Glu-tRNA(Glu) + 11 Gly-tRNA(Gly) + 6 His-tRNA(His) + 10 Ile-tRNA(Ile) + 19 Leu-tRNA(Leu) + 38 Lys-tRNA(Lys) + 6 Met-tRNA(Met) + 6 Phe-tRNA(Phe) + 6 Pro-tRNA(Pro) + 17 Ser-tRNA(Ser) + 11 Thr-tRNA(Thr) + Trp-tRNA(Trp) + 7 Tyr-tRNA(Tyr) + 10 Val-tRNA(Val) -> 886 H+ + 886 phosphate + 443 ADP + 443 GDP + 10 tRNA(Ala) + 8 tRNA(Arg) + 8 tRNA(Asn) + 10 tRNA(Asp) + 9 tRNA(Gln) + 28 tRNA(Glu) + 11 tRNA(Gly) + 6 tRNA(His) + 10 tRNA(Ile) + 19 tRNA(Leu) + 38 tRNA(Lys) + 6 tRNA(Met) + 6 tRNA(Phe) + 6 tRNA(Pro) + 17 tRNA(Ser) + 11 tRNA(Thr) + tRNA(Trp) + 7 tRNA(Tyr) + 10 tRNA(Val) + YNL110C_peptide | cytoplasm | - | - | -
r_YNL112W_peptide_translation | 2190 H2O + 1095 ATP + 1095 GTP + 28 Ala-tRNA(Ala) + 48 Arg-tRNA(Arg) + 29 Asn-tRNA(Asn) + 37 Asp-tRNA(Asp) + 5 Cys-tRNA(Cys) + 26 Gln-tRNA(Gln) + 31 Glu-tRNA(Glu) + 68 Gly-tRNA(Gly) + 8 His-tRNA(His) + 36 Ile-tRNA(Ile) + 34 Leu-tRNA(Leu) + 27 Lys-tRNA(Lys) + 13 Met-tRNA(Met) + 15 Phe-tRNA(Phe) + 27 Pro-tRNA(Pro) + 29 Ser-tRNA(Ser) + 27 Thr-tRNA(Thr) + 7 Trp-tRNA(Trp) + 25 Tyr-tRNA(Tyr) + 27 Val-tRNA(Val) -> 2190 H+ + 2190 phosphate + 1095 ADP + 1095 GDP + 28 tRNA(Ala) + 48 tRNA(Arg) + 29 tRNA(Asn) + 37 tRNA(Asp) + 5 tRNA(Cys) + 26 tRNA(Gln) + 31 tRNA(Glu) + 68 tRNA(Gly) + 8 tRNA(His) + 36 tRNA(Ile) + 34 tRNA(Leu) + 27 tRNA(Lys) + 13 tRNA(Met) + 15 tRNA(Phe) + 27 tRNA(Pro) + 29 tRNA(Ser) + 27 tRNA(Thr) + 7 tRNA(Trp) + 25 tRNA(Tyr) + 27 tRNA(Val) + YNL112W_peptide | cytoplasm | - | - | -
r_YNL162W_peptide_translation | 430 H2O + 215 ATP + 215 GTP + 6 Ala-tRNA(Ala) + 8 Arg-tRNA(Arg) + Asn-tRNA(Asn) + Asp-tRNA(Asp) + 5 Cys-tRNA(Cys) + 9 Gln-tRNA(Gln) + 3 Glu-tRNA(Glu) + 9 Gly-tRNA(Gly) + 4 His-tRNA(His) + 7 Leu-tRNA(Leu) + 23 Lys-tRNA(Lys) + 2 Met-tRNA(Met) + 5 Phe-tRNA(Phe) + 2 Pro-tRNA(Pro) + 2 Ser-tRNA(Ser) + 10 Thr-tRNA(Thr) + 3 Tyr-tRNA(Tyr) + 7 Val-tRNA(Val) -> 430 H+ + 430 phosphate + 215 ADP + 215 GDP + 6 tRNA(Ala) + 8 tRNA(Arg) + tRNA(Asn) + tRNA(Asp) + 5 tRNA(Cys) + 9 tRNA(Gln) + 3 tRNA(Glu) + 9 tRNA(Gly) + 4 tRNA(His) + 7 tRNA(Leu) + 23 tRNA(Lys) + 2 tRNA(Met) + 5 tRNA(Phe) + 2 tRNA(Pro) + 2 tRNA(Ser) + 10 tRNA(Thr) + 3 tRNA(Tyr) + 7 tRNA(Val) + YNL162W_peptide | cytoplasm | - | - | -
r_YNL163C_peptide_translation | 4446 H2O + 2223 ATP + 2223 GTP + 61 Ala-tRNA(Ala) + 54 Arg-tRNA(Arg) + 48 Asn-tRNA(Asn) + 71 Asp-tRNA(Asp) + 17 Cys-tRNA(Cys) + 42 Gln-tRNA(Gln) + 102 Glu-tRNA(Glu) + 61 Gly-tRNA(Gly) + 21 His-tRNA(His) + 76 Ile-tRNA(Ile) + 115 Leu-tRNA(Leu) + 71 Lys-tRNA(Lys) + 25 Met-tRNA(Met) + 42 Phe-tRNA(Phe) + 51 Pro-tRNA(Pro) + 92 Ser-tRNA(Ser) + 52 Thr-tRNA(Thr) + 9 Trp-tRNA(Trp) + 22 Tyr-tRNA(Tyr) + 79 Val-tRNA(Val) -> 4446 H+ + 4446 phosphate + 2223 ADP + 2223 GDP + 61 tRNA(Ala) + 54 tRNA(Arg) + 48 tRNA(Asn) + 71 tRNA(Asp) + 17 tRNA(Cys) + 42 tRNA(Gln) + 102 tRNA(Glu) + 61 tRNA(Gly) + 21 tRNA(His) + 76 tRNA(Ile) + 115 tRNA(Leu) + 71 tRNA(Lys) + 25 tRNA(Met) + 42 tRNA(Phe) + 51 tRNA(Pro) + 92 tRNA(Ser) + 52 tRNA(Thr) + 9 tRNA(Trp) + 22 tRNA(Tyr) + 79 tRNA(Val) + YNL163C_peptide | cytoplasm | - | - | -
r_YNL178W_peptide_translation | 966 H2O + 483 ATP + 483 GTP + 28 Ala-tRNA(Ala) + 20 Arg-tRNA(Arg) + 5 Asn-tRNA(Asn) + 9 Asp-tRNA(Asp) + Cys-tRNA(Cys) + 7 Gln-tRNA(Gln) + 22 Glu-tRNA(Glu) + 17 Gly-tRNA(Gly) + 2 His-tRNA(His) + 13 Ile-tRNA(Ile) + 19 Leu-tRNA(Leu) + 18 Lys-tRNA(Lys) + 7 Met-tRNA(Met) + 8 Phe-tRNA(Phe) + 11 Pro-tRNA(Pro) + 9 Ser-tRNA(Ser) + 13 Thr-tRNA(Thr) + 7 Tyr-tRNA(Tyr) + 25 Val-tRNA(Val) -> 966 H+ + 966 phosphate + 483 ADP + 483 GDP + 28 tRNA(Ala) + 20 tRNA(Arg) + 5 tRNA(Asn) + 9 tRNA(Asp) + tRNA(Cys) + 7 tRNA(Gln) + 22 tRNA(Glu) + 17 tRNA(Gly) + 2 tRNA(His) + 13 tRNA(Ile) + 19 tRNA(Leu) + 18 tRNA(Lys) + 7 tRNA(Met) + 8 tRNA(Phe) + 11 tRNA(Pro) + 9 tRNA(Ser) + 13 tRNA(Thr) + 7 tRNA(Tyr) + 25 tRNA(Val) + YNL178W_peptide | cytoplasm | - | - | -
r_YNL182C_peptide_translation | 2226 H2O + 1113 ATP + 1113 GTP + 25 Ala-tRNA(Ala) + 15 Arg-tRNA(Arg) + 42 Asn-tRNA(Asn) + 31 Asp-tRNA(Asp) + 10 Cys-tRNA(Cys) + 31 Gln-tRNA(Gln) + 34 Glu-tRNA(Glu) + 33 Gly-tRNA(Gly) + 12 His-tRNA(His) + 41 Ile-tRNA(Ile) + 62 Leu-tRNA(Leu) + 37 Lys-tRNA(Lys) + 8 Met-tRNA(Met) + 17 Phe-tRNA(Phe) + 17 Pro-tRNA(Pro) + 48 Ser-tRNA(Ser) + 36 Thr-tRNA(Thr) + 3 Trp-tRNA(Trp) + 18 Tyr-tRNA(Tyr) + 36 Val-tRNA(Val) -> 2226 H+ + 2226 phosphate + 1113 ADP + 1113 GDP + 25 tRNA(Ala) + 15 tRNA(Arg) + 42 tRNA(Asn) + 31 tRNA(Asp) + 10 tRNA(Cys) + 31 tRNA(Gln) + 34 tRNA(Glu) + 33 tRNA(Gly) + 12 tRNA(His) + 41 tRNA(Ile) + 62 tRNA(Leu) + 37 tRNA(Lys) + 8 tRNA(Met) + 17 tRNA(Phe) + 17 tRNA(Pro) + 48 tRNA(Ser) + 36 tRNA(Thr) + 3 tRNA(Trp) + 18 tRNA(Tyr) + 36 tRNA(Val) + YNL182C_peptide | cytoplasm | - | - | -
r_YNL224C_peptide_translation | 3074 H2O + 1537 ATP + 1537 GTP + 34 Ala-tRNA(Ala) + 44 Arg-tRNA(Arg) + 50 Asn-tRNA(Asn) + 63 Asp-tRNA(Asp) + 3 Cys-tRNA(Cys) + 20 Gln-tRNA(Gln) + 72 Glu-tRNA(Glu) + 51 Gly-tRNA(Gly) + 19 His-tRNA(His) + 49 Ile-tRNA(Ile) + 50 Leu-tRNA(Leu) + 68 Lys-tRNA(Lys) + 16 Met-tRNA(Met) + 29 Phe-tRNA(Phe) + 36 Pro-tRNA(Pro) + 71 Ser-tRNA(Ser) + 33 Thr-tRNA(Thr) + 4 Trp-tRNA(Trp) + 24 Tyr-tRNA(Tyr) + 32 Val-tRNA(Val) -> 3074 H+ + 3074 phosphate + 1537 ADP + 1537 GDP + 34 tRNA(Ala) + 44 tRNA(Arg) + 50 tRNA(Asn) + 63 tRNA(Asp) + 3 tRNA(Cys) + 20 tRNA(Gln) + 72 tRNA(Glu) + 51 tRNA(Gly) + 19 tRNA(His) + 49 tRNA(Ile) + 50 tRNA(Leu) + 68 tRNA(Lys) + 16 tRNA(Met) + 29 tRNA(Phe) + 36 tRNA(Pro) + 71 tRNA(Ser) + 33 tRNA(Thr) + 4 tRNA(Trp) + 24 tRNA(Tyr) + 32 tRNA(Val) + YNL224C_peptide | cytoplasm | - | - | -
r_YNL227C_peptide_translation | 2366 H2O + 1183 ATP + 1183 GTP + 33 Ala-tRNA(Ala) + 24 Arg-tRNA(Arg) + 40 Asn-tRNA(Asn) + 51 Asp-tRNA(Asp) + 6 Cys-tRNA(Cys) + 19 Gln-tRNA(Gln) + 64 Glu-tRNA(Glu) + 18 Gly-tRNA(Gly) + 10 His-tRNA(His) + 24 Ile-tRNA(Ile) + 45 Leu-tRNA(Leu) + 83 Lys-tRNA(Lys) + 8 Met-tRNA(Met) + 23 Phe-tRNA(Phe) + 11 Pro-tRNA(Pro) + 42 Ser-tRNA(Ser) + 33 Thr-tRNA(Thr) + 6 Trp-tRNA(Trp) + 24 Tyr-tRNA(Tyr) + 27 Val-tRNA(Val) -> 2366 H+ + 2366 phosphate + 1183 ADP + 1183 GDP + 33 tRNA(Ala) + 24 tRNA(Arg) + 40 tRNA(Asn) + 51 tRNA(Asp) + 6 tRNA(Cys) + 19 tRNA(Gln) + 64 tRNA(Glu) + 18 tRNA(Gly) + 10 tRNA(His) + 24 tRNA(Ile) + 45 tRNA(Leu) + 83 tRNA(Lys) + 8 tRNA(Met) + 23 tRNA(Phe) + 11 tRNA(Pro) + 42 tRNA(Ser) + 33 tRNA(Thr) + 6 tRNA(Trp) + 24 tRNA(Tyr) + 27 tRNA(Val) + YNL227C_peptide | cytoplasm | - | - | -